Leptolyngbya_sp.O-77 (paromita98/RECONSTRUCTION-OF-GENOME-SCALE-METABOLIC-MODEL): tunicamycin biosynthesis
Organism: an organism or community that the file does not name
30 reactions and 2 genes.

reaction | equation | compartment | EC | gene rule | PMID
NAD+ phosphohydrolase | H2O + NAD => 2 H+ + AMP + Nicotinamide ribonucleotide | cytosol | 3.6.1.23, 3.6.1.9, 3.6.1.19 | NZ_AP017367_1_2453123_2452545 | -
Nicotinamide ribonucleotide phosphohydrolase | H2O + Nicotinamide ribonucleotide => Phosphate + N-Ribosylnicotinamide | cytosol | 3.1.3.5 | NZ_AP017367_1_789220_788393 | -
FAD nucleotidohydrolase | H2O + FAD => 2 H+ + AMP + FMN | cytosol | 3.6.1.23, 3.6.1.9, 3.6.1.19 | NZ_AP017367_1_2453123_2452545 | -
Adenosine 5'-monophosphate phosphohydrolase | H2O + AMP => Phosphate + Adenosine | cytosol | 3.1.3.5 | NZ_AP017367_1_789220_788393 | -
UDP-glucose glucophosphohydrolase | H2O + UDP-glucose => 2 H+ + UMP + Glucose-1-phosphate | cytosol | 3.6.1.23, 3.6.1.9, 3.6.1.19 | NZ_AP017367_1_2453123_2452545 | -
Uridine 5'-monophosphate phosphohydrolase | H2O + UMP => Phosphate + Uridine | cytosol | 3.1.3.5 | NZ_AP017367_1_789220_788393 | -
GTP diphosphohydrolase (diphosphate-forming) | H2O + GTP => PPi + 2 H+ + GMP | cytosol | 3.6.1.23, 3.6.1.9, 3.6.1.19 | NZ_AP017367_1_2453123_2452545 | -
Guanosine 5'-monophosphate phosphohydrolase | H2O + GMP => Phosphate + Guanosine | cytosol | 3.1.3.5 | NZ_AP017367_1_789220_788393 | -
3'-phosphoadenylyl-sulfate sulfohydrolase | H2O + 3-phosphoadenylylsulfate => 2 H+ + Adenosine 3-5-bisphosphate + Sulfate | cytosol | 3.6.1.23, 3.6.1.9, 3.6.1.19 | NZ_AP017367_1_2453123_2452545 | -
Cytidine-5'-monophosphate phosphohydrolase | H2O + CMP => Phosphate + Cytidine | cytosol | 3.1.3.5 | NZ_AP017367_1_789220_788393 | -
Uridine triphosphate pyrophosphohydrolase | H2O + UTP => PPi + 2 H+ + UMP | cytosol | 3.6.1.23, 3.6.1.9, 3.6.1.19 | NZ_AP017367_1_2453123_2452545 | -
Inosine 5'-triphosphate pyrophosphohydrolase | H2O + ITP => PPi + 2 H+ + IMP | cytosol | 3.6.1.23, 3.6.1.9, 3.6.1.19 | NZ_AP017367_1_2453123_2452545 | -
Inosine 5'-monophosphate phosphohydrolase | H2O + IMP => Phosphate + Inosine | cytosol | 3.1.3.5 | NZ_AP017367_1_789220_788393 | -
Thymidylate 5'-phosphohydrolase | H2O + dTMP => Phosphate + Thymidine | cytosol | 3.1.3.5 | NZ_AP017367_1_789220_788393 | -
2'-Deoxycytidine 5'-monophosphate phosphohydrolase | H2O + dCMP => Phosphate + Deoxycytidine | cytosol | 3.1.3.5 | NZ_AP017367_1_789220_788393 | -
2'-Deoxyguanosine 5'-triphosphate diphosphohydrolase | H2O + dGTP => PPi + 2 H+ + dGMP | cytosol | 3.6.1.23, 3.6.1.9, 3.6.1.19 | NZ_AP017367_1_2453123_2452545 | -
2'-Deoxyguanosine 5'-monophosphate phosphohydrolase | H2O + dGMP => Phosphate + Deoxyguanosine | cytosol | 3.1.3.5 | NZ_AP017367_1_789220_788393 | -
2'-Deoxyadenosine 5'-monophosphate phosphohydrolase | H2O + dAMP => Phosphate + Deoxyadenosine | cytosol | 3.1.3.5 | NZ_AP017367_1_789220_788393 | -
dUTP nucleotidohydrolase | H2O + dUTP => PPi + 2 H+ + dUMP | cytosol | 3.6.1.23, 3.6.1.9, 3.6.1.19 | NZ_AP017367_1_2453123_2452545 | -
2'-Deoxyuridine 5'-monophosphate phosphohydrolase | H2O + dUMP => Phosphate + Deoxyuridine | cytosol | 3.1.3.5 | NZ_AP017367_1_789220_788393 | -
XTP pyrophosphohydrolase | H2O + XTP => PPi + 2 H+ + XMP | cytosol | 3.6.1.23, 3.6.1.9, 3.6.1.19 | NZ_AP017367_1_2453123_2452545 | -
Xanthosine 5'-phosphate phosphohydrolase | H2O + XMP => Phosphate + Xanthosine | cytosol | 3.1.3.5 | NZ_AP017367_1_789220_788393 | -
Deamino-NAD+ nucleotidohydrolase | H2O + Deamido-NAD => 2 H+ + AMP + Nicotinate ribonucleotide | cytosol | 3.6.1.23, 3.6.1.9, 3.6.1.19 | NZ_AP017367_1_2453123_2452545 | -
Nicotinate D-ribonucleotide phosphohydrolase | H2O + Nicotinate ribonucleotide => Phosphate + Nicotinate D-ribonucleoside | cytosol | 3.1.3.5 | NZ_AP017367_1_789220_788393 | -
Dephospho-CoA nucleotidohydrolase | H2O + Dephospho-CoA => 2 H+ + AMP + Phosphopantetheine | cytosol | 3.6.1.23, 3.6.1.9, 3.6.1.19 | NZ_AP017367_1_2453123_2452545 | -
2'-Deoxyinosine-5'-triphosphate pyrophosphohydrolase | H2O + dITP => PPi + 2 H+ + dIMP | cytosol | 3.6.1.23, 3.6.1.9, 3.6.1.19 | NZ_AP017367_1_2453123_2452545 | -
5'-nucleotidase (dIMP) | H2O + dIMP => Phosphate + Deoxyinosine | cytosol | 3.1.3.5 | NZ_AP017367_1_789220_788393 | -
5'-ribonucleotide phosphohydrolase | H2O + 5'-Ribonucleotide => Phosphate + H+ + Ribonucleoside | cytosol | 3.1.3.5 | NZ_AP017367_1_789220_788393 | -
Dinucleotide nucleotidohydrolase | H2O + Dinucleotide => 2 Mononucleotide | cytosol | 3.6.1.23, 3.6.1.9, 3.6.1.19 | NZ_AP017367_1_2453123_2452545 | -
inosine triphosphate pyrophosphatase | H2O + 6-Thioinosine-5'-triphosphate => PPi + H+ + 6-Thioinosine 5'-monophosphate | cytosol | 3.6.1.23, 3.6.1.9, 3.6.1.19 | NZ_AP017367_1_2453123_2452545 | -